1033740.3 (emmamglass/ProbioticsAndWomensHealth): D-Glutamine and D-glutamate metabolism
Organism: Kurthia senegalensis
4 reactions and 4 genes.
The model file names no subsystems; reactions are grouped by the subsystem or pathway that their identifiers have in BiGG, VMH, KEGG or MetaCyc, so a group may be only a fragment of its pathway.
Gene identifiers with a prefix, such as kzo:NCTC404_02897, appear to be sequence matches in KEGG and can belong to other species.

reaction | equation | compartment | EC | gene rule | PMID
UDP-N-acetylmuramate:L-alanine ligase (ADP-forming) | UDP-MurNAc + ATP + L-Alanine → UDP-N-acetylmuramoyl-L-alanine + ADP + Phosphate + H+ | cytosol | 6.3.2.8 | kzo:NCTC404_02897 | -
UDP-N-acetylmuramoyl-L-alanine:D-glutamate ligase(ADP-forming) | D-Glutamate + UDP-N-acetylmuramoyl-L-alanine + ATP → UDP-N-acetylmuramoyl-L-alanyl-D-glutamate + ADP + Phosphate + H+ | cytosol | 6.3.2.9 | kur:ASO14_2232 | -
Glutamate Racemase | L-Glutamate ⇌ D-Glutamate | cytosol | 5.1.1.3 | kzo:NCTC404_02732 | -
D-Glutamine amidohydrolase | D-Glutamine + H2O → NH3 + D-Glutamate | cytosol | 3.5.1.2, 3.5.1.35, 3.5.1.38 | hht:F506_08165 | -